Mus musculus (SchroederLabWSU/ecMMU1868-TPS): Vitamin E metabolism
Organism: Mus musculus
5 reactions.

1. RE2327 (RE2327C)
   Alpha-Tocopheryl Hydroquinone + Ubiquinone-10 <=> Alpha-Tocopheryl Quinone + Ubiquinol-10  (cytoplasm)
   MetaNetX MNXR103652

2. HMR 6500 (HMR_6500)
   Alpha-Tocopheryl Hydroquinone [cytoplasm] + Ubiquinone-10 [mitochondrion] <=> Alpha-Tocopheryl Quinone [cytoplasm] + Ubiquinol-10 [mitochondrion]

3. RE2705 (RE2705C)
   Gama-Tocopheroxyl Radical + Nitrite <=> 5-Nitro-Gama-Tocopherol  (cytoplasm)
   MetaNetX MNXR103719

4. HMR 6456 (HMR_6456), EC 1.14.18.2
   Gama-Tocopheroxyl Radical + 2 Hydrogen atom <=> (+)-Gama-Tocopherol  (cytoplasm)

5. RE2948 (RE2948C)
   Peroxynitrite + (+)-Gama-Tocopherol + H+ => 5-Nitro-Gama-Tocopherol + H2O  (cytoplasm)
   MetaNetX MNXR103760